One subsystem of KBase model GCF_001693385.1, a genome-scale metabolic model of Bradyrhizobium icense: 9 reactions and 16 genes.
The model file names no subsystems; reactions are grouped by the subsystem or pathway that their identifiers have in BiGG, VMH, KEGG or MetaCyc, so a group may be only a fragment of its pathway.

1. nitrous-oxide:NAD+ oxidoreductase, EC 1.7.1.14
   NADH + H+ + 2 NO ⇌ H2O + NAD + Nitrous oxide  (cytosol)
   Genes: LMTR13_RS09590 or LMTR13_RS09595

2. nitric-oxide:oxidized azurin oxidoreductase, EC 1.7.2.1
   H2O + NO + Oxidized azurin ⇌ 2 H+ + Nitrite + Reduced azurin  (cytosol)
   Genes: LMTR13_RS09520

3. ammonium-hydroxide:NADP+ oxidoreductase, EC 1.6.6.-, 1.7.1.15, 1.7.1.4
   3 NADH + 5 H+ + Nitrite → 2 H2O + 3 NAD + NH3  (cytosol)
   Genes: LMTR13_RS29165 and LMTR13_RS19980 and LMTR13_RS32185 and LMTR13_RS32190 and LMTR13_RS32180

4. Ammonia:ferredoxin oxidoreductase, EC 1.7.7.1
   2 H2O + NH3 + 6 Oxidizedferredoxin ⇌ 8 H+ + Nitrite + 6 Reducedferredoxin  (cytosol)
   Genes: LMTR13_RS19975

5. Nitrite reductase (NAD(P)H), EC 1.7.1.4
   3 NADPH + 5 H+ + Nitrite → 2 H2O + 3 NADP + NH3  (cytosol)
   Genes: (LMTR13_RS32190 and LMTR13_RS29165) or LMTR13_RS32185

6. reduced ferredoxin:dinitrogen oxidoreductase (ATP-hydrolysing), EC 1.18.6.1
   16 H2O + 16 ATP + N2 + 8 Reducedferredoxin ⇌ 16 ADP + 16 Phosphate + 2 NH3 + 6 H+ + 8 Oxidizedferredoxin + H2  (cytosol)
   Genes: LMTR13_RS26845 or LMTR13_RS26840 or LMTR13_RS26465

7. carbonate hydro-lyase (carbon-dioxide-forming), EC 4.2.1.1
   H+ + H2CO3 ⇌ H2O + CO2  (cytosol)
   Genes: LMTR13_RS06170 and LMTR13_RS37910 and LMTR13_RS18935

8. Cyanate C-N-lyase, EC 4.2.1.104
   H+ + H2CO3 + Cyanate ⇌ CO2 + Carbamate  (cytosol)
   Genes: LMTR13_RS15400

9. carbamate hydro-lyase, EC 3.5.1.110, 4.2.1.104
   2 H+ + Carbamate ⇌ CO2 + NH3  (cytosol)
   Genes: LMTR13_RS15400

Subsystem: Nitrogen metabolism